Nicotinate and nicotinamide metabolism in an organism that the file does not name
Subsystem of Published model iRC1080, a genome-scale metabolic model of an organism that the file does not name. It holds 6 reactions and 5 genes.
The model file names no subsystems; reactions are grouped by the subsystem or pathway that their identifiers have in BiGG, VMH, KEGG or MetaCyc, so a group may be only a fragment of its pathway.

1. ATP:nicotinamide-nucleotide adenylyltransferase, nucleus, EC 2.7.7.1, 2.7.7.18
   ATP + 2 H+ + NMN <=> NAD+ + Diphosphate  (nucleus)
   Genes: CRv4_Au5.s14.g5596.t1 [CRv4_Au5_DOT_s14_DOT_g5596_DOT_t1]

2. deamido-NAD+:L-glutamine amido-ligase (AMP-forming), chloroplast, EC 6.3.5.1
   ATP + Deamino-NAD+ + L-Glutamine + H2O => AMP + L-Glutamate + 2 H+ + NAD+ + Diphosphate  (chloroplast)
   Genes: CRv4_Au5.s10.g351.t1 [CRv4_Au5_DOT_s10_DOT_g351_DOT_t1]

3. NADPH:NAD+ oxidoreductase, EC 1.6.1.1, 1.6.1.2, 1.6.1.3
   NAD+ + NADPH <=> NADH + NADP+  (mitochondria)
   Genes: CRv4_Au5.s1.g2057.t1 [CRv4_Au5_DOT_s1_DOT_g2057_DOT_t1]

4. NAD+ phosphohydrolase, EC 3.6.1.22, 3.6.1.9
   H2O + NAD+ => AMP + 3 H+ + NMN  (cytosol)
   Genes: CRv4_Au5.s3.g10835.t1 [CRv4_Au5_DOT_s3_DOT_g10835_DOT_t1]

5. ATP:nicotinamide-nucleotide adenylyltransferase, EC 2.7.7.1, 2.7.7.18
   ATP + 2 H+ + NMN <=> NAD+ + Diphosphate  (cytosol)
   Genes: CRv4_Au5.s14.g5596.t1 [CRv4_Au5_DOT_s14_DOT_g5596_DOT_t1]

6. nicotinamide phosphoribosyltransferase, EC 2.4.2.12
   NMN + Diphosphate <=> Nicotinamide + 5-Phospho-alpha-D-ribose 1-diphosphate  (cytosol)
   Genes: CRv4_Au5.s3.g10923.t1 [CRv4_Au5_DOT_s3_DOT_g10923_DOT_t1]

Genes: CRv4_Au5.s14.g5596.t1, CRv4_Au5.s10.g351.t1, CRv4_Au5.s3.g10923.t1, CRv4_Au5.s1.g2057.t1, CRv4_Au5.s3.g10835.t1